One subsystem of KBase model GCF_000213805.1, a genome-scale metabolic model of Pseudomonas fulva 12-X: 9 reactions and 8 genes.
The model file names no subsystems; reactions are grouped by the subsystem or pathway that their identifiers have in BiGG, VMH, KEGG or MetaCyc, so a group may be only a fragment of its pathway.

1. D-ribulose 5-phosphate formate-lyase (L-3,4-dihydroxybutan-2-one 4-phosphate-forming), EC 4.1.99.12
   D-Ribulose5-phosphate => Formate + H+ + 3-4-dihydroxy-2-butanone4-phosphate  (cytosol)
   Genes: PSEFU_RS18895 and PSEFU_RS00425 and PSEFU_RS03465

2. 5-amino-6-(D-ribitylamino)uracil butanedionetransferase, EC 2.5.1.78
   4--1-D-Ribitylamino-5-aminouracil + 3-4-dihydroxy-2-butanone4-phosphate <=> 2 H2O + Phosphate + H+ + 6-7-Dimethyl-8--1-D-ribityllumazine  (cytosol)
   Genes: PSEFU_RS03470 and PSEFU_RS03455

3. 6,7-Dimethyl-8-(1-D-ribityl)lumazine:6,7-dimethyl-8-(1-D-ribityl)lumazine 2,3-butanediyltransferase, EC 2.5.1.9
   H+ + 2 6-7-Dimethyl-8--1-D-ribityllumazine => Riboflavin + 4--1-D-Ribitylamino-5-aminouracil  (cytosol)
   Genes: PSEFU_RS03460

4. ATP:riboflavin 5'-phosphotransferase, EC 2.7.1.26
   ATP + Riboflavin <=> ADP + FMN + H+  (cytosol)
   Genes: PSEFU_RS03715

5. ATP:FMN adenylyltransferase, EC 2.7.7.2
   ATP + FMN => PPi + FAD  (cytosol)
   Genes: PSEFU_RS03715

6. GTP 7,8-8,9-dihydrolase (diphosphate-forming), EC 3.5.4.25
   3 H2O + GTP => PPi + Formate + 3 H+ + 2,5-Diamino-6-(5'-phosphoribosylamino)-4-pyrimidineone  (cytosol)
   Genes: PSEFU_RS03465 and PSEFU_RS18895 and PSEFU_RS00425

7. 2,5-Diamino-6-hydroxy-4-(5-phosphoribosylamino)-pyrimidine 2-aminohydrolase, EC 3.5.4.26
   H2O + H+ + 2,5-Diamino-6-(5'-phosphoribosylamino)-4-pyrimidineone => NH3 + 5-Amino-6--5-phosphoribosylaminouracil  (cytosol)
   Genes: PSEFU_RS03450

8. 5-amino-6-(5-phosphoribitylamino)uracil:NADP+ 1'-oxidoreductase, EC 1.1.1.193
   NADP + 5-Amino-6--5-phosphoribitylaminouracil <=> NADPH + H+ + 5-Amino-6--5-phosphoribosylaminouracil  (cytosol)
   Genes: PSEFU_RS03450

9. pyrimidine phosphatase, EC 3.1.3.-, 3.1.3.104
   H2O + 5-Amino-6--5-phosphoribitylaminouracil => Phosphate + 4--1-D-Ribitylamino-5-aminouracil  (cytosol)

Subsystem: Riboflavin metabolism